One subsystem of combined_model (LewisLabUCSD/celegans_reconciliation), a genome-scale metabolic model of an organism or community that the file does not name: 22 reactions and 18 genes.

1. (R)-Mevalonate:NADP+ oxidoreductase (CoA acylating)
   2 H+ + 2 Nicotinamide adenine dinucleotide phosphate - reduced + Hydroxymethylglutaryl-CoA <=> 2 Nicotinamide adenine dinucleotide phosphate + Coenzyme A + (R)-mevalonate  (cytosol)
   Genes: hmgr-1

2. ATP:(R)-mevalonate 5-phosphotransferase
   ATP + (R)-mevalonate => ADP + H+ + (R)-5-Phosphomevalonate  (cytosol)
   Genes: mvk-1

3. ATP:(R)-5-phosphomevalonate phosphotransferase
   ATP + (R)-5-Phosphomevalonate => ADP + (R)-5-Diphosphomevalonate  (cytosol)
   Genes: F32D8.13

4. ATP:(R)-5-diphosphomevalonate carboxy-lyase
   ATP + (R)-5-Diphosphomevalonate => ADP + Phosphate + CO2 + Isopentenyl diphosphate  (cytosol)
   Genes: Y48B6A.13

5. Isopentenyl-diphosphate delta3-delta2-isomerase
   Isopentenyl diphosphate <=> Dimethylallyl diphosphate  (cytosol)
   Genes: idi-1

6. Dimethylallyl-diphosphate:isopentenyl-diphosphate dimethylallyltranstransferase
   Isopentenyl diphosphate + Dimethylallyl diphosphate => Diphosphate + Geranyl diphosphate  (cytosol)
   Genes: fdps-1

7. Geranyl-diphosphate:isopentenyl-diphosphate geranyltrans-transferase
   Isopentenyl diphosphate + Geranyl diphosphate => Diphosphate + Farnesyl diphosphate  (cytosol)
   Genes: fdps-1

8. (2E,6E)-farnesyl-diphosphate:isopentenyl-diphosphate farnesyltranstransferase (adding 7 isopentenyl units)
   6 Isopentenyl diphosphate + Farnesyl diphosphate => 6 Diphosphate + all-trans-Nonaprenyl diphosphate  (cytosol)
   Genes: coq-1

9. (2E,6E)-farnesyl-diphosphate:isopentenyl-diphosphate cistransferase (adding 10-55 isopentenyl units)
   19 Isopentenyl diphosphate + Farnesyl diphosphate => 19 Diphosphate + Dehydrodolichol diphosphate, n=18  (cytosol)
   Genes: T01G1.4

10. geranylgeranyl diphosphate synthase
   Isopentenyl diphosphate + Farnesyl diphosphate => Diphosphate + trans,trans,cis-Geranylgeranyl diphosphate  (cytosol)
   Genes: coq-1 or fdps-1

11. geranylgeranyltransferase
   trans,trans,cis-Geranylgeranyl diphosphate + Protein-cysteine <=> Diphosphate + S-geranylgeranyl protein  (cytosol)
   Genes: Y48E1B.3 or (M57.2 and ggtb-1)

12. prenyl protein peptidase; Ste24 endopeptidase (acting on geranyl-geranyl moiety)
   H2O + S-geranylgeranyl protein => Peptide + Protein C-terminal S-geranylgeranyl-L-cysteine  (cytosol)
   Genes: fce-1 or fce-2

13. Protein C-terminal S-farnesyl-L-cysteine methyl ester demand
   Peptide + Protein C-terminal S-farnesyl-L-cysteine methyl ester => Protein-cysteine  (cytosol)
   Genes: NA

14. farnesyl-diphosphate:protein-cysteine farnesyltransferase
   Farnesyl diphosphate + Protein-cysteine => Diphosphate + S-Farnesyl protein  (cytosol)
   Genes: fntb-1 and fnta-1

15. prenyl protein peptidase; Ste24 endopeptidase (acting on farnesyl moiety)
   H2O + S-Farnesyl protein => Protein C-terminal S-farnesyl-L-cysteine + Peptide  (cytosol)
   Genes: fce-1 or fce-2

16. Protein C-terminal S-geranylgeranyl-L-cysteine methyl ester demand
   Peptide + Protein C-terminal S-geranylgeranyl-L-cysteine methyl ester => Protein-cysteine  (cytosol)
   Genes: NA

17. Protein C-terminal S-farnesyl-L-cysteine  demand
   Protein C-terminal S-farnesyl-L-cysteine + Peptide => Protein-cysteine  (cytosol)
   Genes: NA

18. Protein C-terminal S-geranylgeranyl-L-cysteine  demand
   Peptide + Protein C-terminal S-geranylgeranyl-L-cysteine => Protein-cysteine  (cytosol)
   Genes: NA

19. S-Adenosyl-L-methionine:protein-C-terminal-S-farnesyl-L-cysteine O-methyltransferase
   S-Adenosyl-L-methionine + Protein C-terminal S-farnesyl-L-cysteine => H+ + S-Adenosyl-L-homocysteine + Protein C-terminal S-farnesyl-L-cysteine methyl ester  (cytosol)
   Genes: F21F3.3 or M01E11.1

20. S-Farnesyl demand
   S-Farnesyl protein => Protein-cysteine  (cytosol)
   Genes: NA

21. S-Adenosyl-L-methionine:protein-C-terminal-S-geranylgeranyl-L-cysteine O-methyltransferase
   S-Adenosyl-L-methionine + Protein C-terminal S-geranylgeranyl-L-cysteine => H+ + S-Adenosyl-L-homocysteine + Protein C-terminal S-geranylgeranyl-L-cysteine methyl ester  (cytosol)
   Genes: F21F3.3 or M01E11.1

22. S-geranylgeranyl demand
   S-geranylgeranyl protein => Protein-cysteine  (cytosol)
   Genes: NA

Genes: hmgr-1, mvk-1, F32D8.13, Y48B6A.13, idi-1, fdps-1, coq-1, T01G1.4, fntb-1, fnta-1, Y48E1B.3, M57.2, ggtb-1, fce-1, fce-2, F21F3.3, M01E11.1, NA

Subsystem: Terpenoid backbone biosynthesis